A KEGG organism pathway
Organism: Chlamydia trachomatis L2b/795 (Prokaryotes > Bacteria > Chlamydiota > Chlamydia)
Genes are placed on KEGG's reference pathway by orthology. The organism may not use every step.

Reaction sequence 1
1) beta-D-Glucose 6-phosphate <=> D-Glucono-1,5-lactone 6-phosphate. beta-D-Glucose 6-phosphate + NADP+ <=> D-Glucono-1,5-lactone 6-phosphate + NADPH + H+ (R02736, EC 1.1.1.363, 1.1.1.49). Catalysed by glucose-6-phosphate 1-dehydrogenase: L2B795_00187. Alternatively: beta-D-Glucose 6-phosphate + NAD+ <=> D-Glucono-1,5-lactone 6-phosphate + NADH + H+ (R10907, EC 1.1.1.363). Catalysed by glucose-6-phosphate 1-dehydrogenase: L2B795_00187.
2) D-Glucono-1,5-lactone 6-phosphate <=> 6-Phospho-D-gluconate. D-Glucono-1,5-lactone 6-phosphate + H2O <=> 6-Phospho-D-gluconate (R02035, EC 3.1.1.31). Catalysed by 6-phosphogluconolactonase: L2B795_00188.
3) 6-Phospho-D-gluconate <=> D-Ribulose 5-phosphate. 6-Phospho-D-gluconate + NADP+ <=> D-Ribulose 5-phosphate + CO2 + NADPH + H+ (R01528, EC 1.1.1.44). Catalysed by 6-phosphogluconate dehydrogenase: L2B795_00066. Alternatively: 6-Phospho-D-gluconate + NAD+ <=> D-Ribulose 5-phosphate + CO2 + NADH + H+ (R10221, EC 1.1.1.343). Catalysed by 6-phosphogluconate dehydrogenase: L2B795_00066.
4) D-Ribulose 5-phosphate <=> D-Xylulose 5-phosphate (R01529, EC 5.1.3.1). Catalysed by ribulose-phosphate 3-epimerase: L2B795_00123.
5) From the product of step 3: D-Ribulose 5-phosphate <=> D-Ribose 5-phosphate. D-Ribose 5-phosphate <=> D-Ribulose 5-phosphate (R01056, EC 5.3.1.6). Catalysed by ribose 5-phosphate isomerase A: L2B795_00217.
6) D-Ribose 5-phosphate + D-Xylulose 5-phosphate <=> Sedoheptulose 7-phosphate + D-Glyceraldehyde 3-phosphate. Sedoheptulose 7-phosphate + D-Glyceraldehyde 3-phosphate <=> D-Ribose 5-phosphate + D-Xylulose 5-phosphate (R01641, EC 2.2.1.1). Catalysed by transketolase: L2B795_00797.
7) Sedoheptulose 7-phosphate + D-Glyceraldehyde 3-phosphate <=> D-Erythrose 4-phosphate + D-Fructose 6-phosphate (R08575, EC 2.2.1.2). Catalysed by transaldolase: L2B795_00319.
8) D-Erythrose 4-phosphate + D-Xylulose 5-phosphate <=> D-Fructose 6-phosphate + D-Glyceraldehyde 3-phosphate. D-Fructose 6-phosphate + D-Glyceraldehyde 3-phosphate <=> D-Erythrose 4-phosphate + D-Xylulose 5-phosphate (R01067, EC 2.2.1.1). Catalysed by transketolase: L2B795_00797.
9) D-Fructose 6-phosphate <=> alpha-D-Glucose 6-phosphate. alpha-D-Glucose 6-phosphate <=> D-Fructose 6-phosphate (R13199, EC 5.3.1.9). Catalysed by glucose-6-phosphate isomerase: L2B795_00392.
10) alpha-D-Glucose 6-phosphate <=> beta-D-Glucose 6-phosphate (R02739, EC 5.3.1.9). Catalysed by glucose-6-phosphate isomerase: L2B795_00392.

Reaction sequence 2 (genes listed for only part of it)
1) CO2 + D-Ribulose 1,5-bisphosphate <=> 3-Phospho-D-glycerate. Reaction R00024. No gene is listed for this step.
2) 3-Phospho-D-glycerate <=> 3-Phospho-D-glyceroyl phosphate. ATP + 3-Phospho-D-glycerate <=> ADP + 3-Phospho-D-glyceroyl phosphate (R01512, EC 2.7.2.3). Catalysed by phosphoglycerate kinase: L2B795_00732.
3) 3-Phospho-D-glyceroyl phosphate <=> D-Glyceraldehyde 3-phosphate. D-Glyceraldehyde 3-phosphate + Orthophosphate + NAD+ <=> 3-Phospho-D-glyceroyl phosphate + NADH + H+ (R01061, EC 1.2.1.12). Catalysed by glyceraldehyde 3-phosphate dehydrogenase (phosphorylating): L2B795_00532.
4) D-Glyceraldehyde 3-phosphate <=> Glycerone phosphate (R01015, EC 5.3.1.1). Catalysed by triosephosphate isomerase (TIM): L2B795_00338.
5) D-Glyceraldehyde 3-phosphate + Glycerone phosphate <=> D-Fructose 1,6-bisphosphate. D-Fructose 1,6-bisphosphate <=> Glycerone phosphate + D-Glyceraldehyde 3-phosphate (R01068, EC 4.1.2.13). Catalysed by fructose-bisphosphate aldolase, class I: L2B795_00219.
6) D-Fructose 1,6-bisphosphate <=> D-Fructose 6-phosphate. Reaction R00762. No gene is listed for this step.
7) D-Fructose 6-phosphate + D-Glyceraldehyde 3-phosphate <=> D-Erythrose 4-phosphate + D-Xylulose 5-phosphate. Reaction R01067 (L2B795_00797), as in step 8 of reaction sequence 1.
8) D-Erythrose 4-phosphate + Glycerone phosphate <=> Sedoheptulose 1,7-bisphosphate. Sedoheptulose 1,7-bisphosphate <=> Glycerone phosphate + D-Erythrose 4-phosphate (R01829, EC 4.1.2.13). Catalysed by fructose-bisphosphate aldolase, class I: L2B795_00219.
9) From the product of step 7: D-Erythrose 4-phosphate + D-Fructose 6-phosphate <=> Sedoheptulose 7-phosphate + D-Glyceraldehyde 3-phosphate. Reaction R08575 (L2B795_00319), as in step 7 of reaction sequence 1.
10) From the product of step 8: Sedoheptulose 1,7-bisphosphate <=> Sedoheptulose 7-phosphate. Reaction R01845. No gene is listed for this step.
11) Sedoheptulose 7-phosphate + D-Glyceraldehyde 3-phosphate <=> D-Ribose 5-phosphate + D-Xylulose 5-phosphate. Reaction R01641 (L2B795_00797), as in step 6 of reaction sequence 1.
12) D-Ribose 5-phosphate <=> D-Ribulose 5-phosphate. Reaction R01056 (L2B795_00217), as in step 5 of reaction sequence 1.
13) From the product of step 11: D-Xylulose 5-phosphate <=> D-Ribulose 5-phosphate. Reaction R01529 (L2B795_00123), as in step 4 of reaction sequence 1.
14) D-Ribulose 5-phosphate <=> D-Ribulose 1,5-bisphosphate. Reaction R01523. No gene is listed for this step.

Further reactions
  Acetyl-CoA <=> Malonyl-CoA. ATP + Acetyl-CoA + HCO3- <=> ADP + Orthophosphate + Malonyl-CoA (R00742, EC 6.4.1.2). Catalysed by acetyl-CoA carboxylase, biotin carboxylase subunit: L2B795_00126; acetyl-CoA carboxylase carboxyl transferase subunit alpha: L2B795_00271; acetyl-CoA carboxylase carboxyl transferase subunit beta: L2B795_00299; acetyl-CoA carboxylase biotin carboxyl carrier protein: L2B795_00125.
  Succinate <=> Fumarate. Quinone + Succinate <=> Hydroquinone + Fumarate (R02164, EC 1.3.5.1). Catalysed by succinate dehydrogenase flavoprotein subunit: L2B795_00620; succinate dehydrogenase iron-sulfur subunit: L2B795_00619; succinate dehydrogenase cytochrome b subunit: L2B795_00621.
  Fumarate <=> (S)-Malate. (S)-Malate <=> Fumarate + H2O (R01082, EC 4.2.1.2). Catalysed by fumarate hydratase, class II: L2B795_00912.
  Oxaloacetate <=> (S)-Malate. (S)-Malate + NAD+ <=> Oxaloacetate + NADH + H+ (R00342, EC 1.1.1.37). Catalysed by malate dehydrogenase: L2B795_00390.
  Succinate <=> Succinyl-CoA. ATP + Succinate + CoA <=> ADP + Orthophosphate + Succinyl-CoA (R00405, EC 6.2.1.5). Catalysed by succinyl-CoA synthetase alpha subunit: L2B795_00875; succinyl-CoA synthetase beta subunit: L2B795_00874.
  Glycine <=> L-Serine. 5,10-Methylenetetrahydrofolate + Glycine + H2O <=> Tetrahydrofolate + L-Serine (R00945, EC 2.1.2.1). Catalysed by glycine hydroxymethyltransferase: L2B795_00451.
  2-Phospho-D-glycerate <=> Phosphoenolpyruvate. 2-Phospho-D-glycerate <=> Phosphoenolpyruvate + H2O (R00658, EC 4.2.1.11). Catalysed by enolase 1/2/3: L2B795_00615.
  10-Formyltetrahydrofolate <=> 5,10-Methenyltetrahydrofolate. 5,10-Methenyltetrahydrofolate + H2O <=> 10-Formyltetrahydrofolate + H+ (R01655, EC 3.5.4.9). Catalysed by methylenetetrahydrofolate dehydrogenase (NADP+) / methenyltetrahydrofolate cyclohydrolase: L2B795_00081.
  5,10-Methenyltetrahydrofolate <=> 5,10-Methylenetetrahydrofolate. 5,10-Methylenetetrahydrofolate + NADP+ <=> 5,10-Methenyltetrahydrofolate + NADPH (R01220, EC 1.5.1.5). Catalysed by methylenetetrahydrofolate dehydrogenase (NADP+) / methenyltetrahydrofolate cyclohydrolase: L2B795_00081.
  (2R)-3-Sulfolactate <=> 3-Sulfopyruvate. (2R)-3-Sulfolactate + NAD+ <=> 3-Sulfopyruvate + NADH + H+ (R07136, EC 1.1.1.37). Catalysed by malate dehydrogenase: L2B795_00390.
  L-Aspartate <=> 4-Phospho-L-aspartate. ATP + L-Aspartate <=> ADP + 4-Phospho-L-aspartate (R00480, EC 2.7.2.4). Catalysed by aspartate kinase: L2B795_00376.
  4-Phospho-L-aspartate <=> L-Aspartate 4-semialdehyde. L-Aspartate 4-semialdehyde + Orthophosphate + NADP+ <=> 4-Phospho-L-aspartate + NADPH + H+ (R02291, EC 1.2.1.11). Catalysed by aspartate-semialdehyde dehydrogenase: L2B795_00377.
  D-Fructose 6-phosphate <=> D-Fructose 1,6-bisphosphate. ATP + D-Fructose 6-phosphate <=> ADP + D-Fructose 1,6-bisphosphate (R00756, EC 2.7.1.11). Catalysed by 6-phosphofructokinase 1: L2B795_00207.
  Sulfite <=> Hydrogen sulfide. Hydrogen sulfide + 3 NADP+ + 3 H2O <=> Sulfite + 3 NADPH + 3 H+ (R00858, EC 1.8.1.2). Catalysed by sulfite reductase (NADPH) flavoprotein alpha-component: L2B795_00454.
  Pyruvate <=> Phosphoenolpyruvate. ATP + Pyruvate <=> ADP + Phosphoenolpyruvate (R00200, EC 2.7.1.40). Catalysed by pyruvate kinase: L2B795_00343.
  Pyruvate <=> Acetyl-CoA. Pyruvate + CoA + NAD+ <=> Acetyl-CoA + CO2 + NADH + H+ (R00209, EC 1.2.1.104). Catalysed by pyruvate dehydrogenase E1 component subunit alpha: L2B795_00251; pyruvate dehydrogenase E1 component subunit beta: L2B795_00252; dihydrolipoyl dehydrogenase: L2B795_00585; pyruvate dehydrogenase E2 component (dihydrolipoyllysine-residue acetyltransferase): L2B795_00253.
  Oxaloacetate <=> Phosphoenolpyruvate. GTP + Oxaloacetate <=> GDP + Phosphoenolpyruvate + CO2 (R00431, EC 4.1.1.32). Catalysed by phosphoenolpyruvate carboxykinase (GTP): L2B795_00750.
  Oxaloacetate <=> Phosphoenolpyruvate. ITP + Oxaloacetate <=> IDP + Phosphoenolpyruvate + CO2 (R00726, EC 4.1.1.32). Catalysed by phosphoenolpyruvate carboxykinase (GTP): L2B795_00750.
  2-Oxoglutarate <=> Succinyl-CoA. 2-Oxoglutarate + CoA + NAD+ <=> Succinyl-CoA + CO2 + NADH + H+ (R08549, EC 1.2.1.105). Catalysed by 2-oxoglutarate dehydrogenase E1 component: L2B795_00056; dihydrolipoyl dehydrogenase: L2B795_00585; 2-oxoglutarate dehydrogenase E2 component (dihydrolipoamide succinyltransferase): L2B795_00057, L2B795_00415.
  L-Glutamate <=> L-Glutamyl-tRNA(Glu). tRNA(Glu) + L-Glutamate + ATP <=> L-Glutamyl-tRNA(Glu) + Diphosphate + AMP (R05578, EC 6.1.1.17). Catalysed by glutamyl-tRNA synthetase: L2B795_00465.
  L-Glutamyl-tRNA(Glu) <=> (S)-4-Amino-5-oxopentanoate. L-Glutamyl-tRNA(Glu) + NADPH + H+ <=> (S)-4-Amino-5-oxopentanoate + tRNA(Glu) + NADP+ (R04109, EC 1.2.1.70). Catalysed by glutamyl-tRNA reductase: L2B795_00697.
  (S)-4-Amino-5-oxopentanoate <=> 5-Aminolevulinate. 5-Aminolevulinate <=> (S)-4-Amino-5-oxopentanoate (R02272, EC 5.4.3.8). Catalysed by glutamate-1-semialdehyde 2,1-aminomutase: L2B795_00214.
  5-Aminolevulinate <=> Porphobilinogen. 2 5-Aminolevulinate <=> Porphobilinogen + 2 H2O (R00036, EC 4.2.1.24). Catalysed by porphobilinogen synthase: L2B795_00665.
  Porphobilinogen <=> Hydroxymethylbilane. 4 Porphobilinogen + H2O <=> Hydroxymethylbilane + 4 Ammonia (R00084, EC 2.5.1.61). Catalysed by hydroxymethylbilane synthase: L2B795_00305.
  Hydroxymethylbilane <=> Uroporphyrinogen III. Hydroxymethylbilane <=> Uroporphyrinogen III + H2O (R03165, EC 4.2.1.75). Catalysed by uroporphyrinogen-III synthase: L2B795_00452.
  D-Fructose 6-phosphate <=> D-Fructose 1,6-bisphosphate. Diphosphate + D-Fructose 6-phosphate <=> Orthophosphate + D-Fructose 1,6-bisphosphate (R00764, EC 2.7.1.90). Catalysed by diphosphate-dependent phosphofructokinase: L2B795_00209.
  L-Serine <=> 5,10-Methylenetetrahydromethanopterin. L-Serine + 5,6,7,8-Tetrahydromethanopterin <=> 5,10-Methylenetetrahydromethanopterin + Glycine + H2O (R09099, EC 2.1.2.1). Catalysed by glycine hydroxymethyltransferase: L2B795_00451.
  2-Phospho-D-glycerate <=> 3-Phospho-D-glycerate (R01518, EC 5.4.2.11). Catalysed by 2,3-bisphosphoglycerate-dependent phosphoglycerate mutase: L2B795_00762.
  alpha-D-Glucose 6-phosphate <=> beta-D-Fructose 6-phosphate (R02740, EC 5.3.1.9). Catalysed by glucose-6-phosphate isomerase: L2B795_00392.
  4-Hydroxybenzoate <=> Phenol. 4-Hydroxybenzoate <=> Phenol + CO2 (R01238, EC 4.1.1.61). Catalysed by flavin prenyltransferase: L2B795_00224; 4-hydroxybenzoate decarboxylase subunit C: L2B795_00086.
  L-Aspartate 4-semialdehyde <=> (2S,4S)-4-Hydroxy-2,3,4,5-tetrahydrodipicolinate. L-Aspartate 4-semialdehyde + Pyruvate <=> (2S,4S)-4-Hydroxy-2,3,4,5-tetrahydrodipicolinate + H2O (R10147, EC 4.3.3.7). Catalysed by 4-hydroxy-tetrahydrodipicolinate synthase: L2B795_00375.
  3'-Phosphoadenylyl sulfate <=> Adenylyl sulfate. 3'-Phosphoadenylyl sulfate + H2O <=> Adenylyl sulfate + Orthophosphate (R00508, EC 3.1.3.7). Catalysed by 3'(2'), 5'-bisphosphate nucleotidase: L2B795_00822.
  D-Fructose 1-phosphate <=> Glycerone phosphate. D-Fructose 1-phosphate <=> Glycerone phosphate + D-Glyceraldehyde (R02568, EC 4.1.2.13). Catalysed by fructose-bisphosphate aldolase, class I: L2B795_00219.
  LL-2,6-Diaminoheptanedioate <=> meso-2,6-Diaminoheptanedioate (R02735, EC 5.1.1.7). Catalysed by diaminopimelate epimerase: L2B795_00449.
  2,3,4,5-Tetrahydrodipicolinate <=> (2S,4S)-4-Hydroxy-2,3,4,5-tetrahydrodipicolinate. 2,3,4,5-Tetrahydrodipicolinate + NAD+ + H2O <=> (2S,4S)-4-Hydroxy-2,3,4,5-tetrahydrodipicolinate + NADH + H+ (R04198, EC 1.17.1.8). Catalysed by 4-hydroxy-tetrahydrodipicolinate reductase: L2B795_00378.
  2,3,4,5-Tetrahydrodipicolinate <=> (2S,4S)-4-Hydroxy-2,3,4,5-tetrahydrodipicolinate. 2,3,4,5-Tetrahydrodipicolinate + NADP+ + H2O <=> (2S,4S)-4-Hydroxy-2,3,4,5-tetrahydrodipicolinate + NADPH + H+ (R04199, EC 1.17.1.8). Catalysed by 4-hydroxy-tetrahydrodipicolinate reductase: L2B795_00378.

Name of this pathway: Microbial metabolism in diverse environments - Chlamydia trachomatis L2b/795
KEGG pathway ctlb01120
Class: Pathway map

Modules complete in this genome
  Pentose phosphate pathway (Pentose phosphate cycle) (M00004)
  Pentose phosphate pathway, oxidative phase, glucose-6P => ribulose-5P (M00006)
  Pentose phosphate pathway, non-oxidative phase, fructose-6P => ribose-5P (M00007)

Related pathways
  Glycolysis / Gluconeogenesis; Citrate cycle (TCA cycle); Pentose phosphate pathway; Fructose and mannose metabolism; Purine metabolism; Glycine, serine and threonine metabolism; Lysine biosynthesis; Lysine degradation; Pyruvate metabolism; Glyoxylate and dicarboxylate metabolism; Methane metabolism; Carbon fixation by Calvin cycle; Other carbon fixation pathways; Nicotinate and nicotinamide metabolism; Sulfur metabolism
